Pyrimidine metabolism in Eisenbergiella tayi (metagenomic species pangenome msp_0014)
Subsystem of Gut microbiome atlas model msp_0014, a genome-scale metabolic model of Eisenbergiella tayi (metagenomic species pangenome msp_0014). It holds 56 reactions.
The model file names no subsystems; reactions are grouped by the subsystem or pathway that their identifiers have in BiGG, VMH, KEGG or MetaCyc, so a group may be only a fragment of its pathway.

reaction | equation | compartment | EC | gene rule | PMID
rxn00107 | ATP + 2'-Deoxy-5-hydroxymethylcytidine-5'-diphosphate ⇌ ADP + 2'-Deoxy-5-hydroxymethylcytidine-5'-triphosphate | cytosol | 2.7.4.6 | - | -
ATP:nucleoside-diphosphate phosphatransferase | ATP + UDP ⇌ ADP + UTP | cytosol | 2.7.4.6 | - | -
UTP:cytidine 5'-phosphotransferase | UTP + Cytidine → UDP + CMP | cytosol | 2.7.1.48 | - | -
UTP:ammonia ligase(ADP-forming) | ATP + NH3 + UTP ⇌ ADP + Phosphate + CTP + 2 H+ | cytosol | 6.3.4.2 | - | -
CTP aminohydrolase | H2O + CTP + H+ → NH3 + UTP | cytosol | 3.5.4.13 | - | -
UTP:ammonia ligase(ADP-forming) | H2O + ATP + L-Glutamine + UTP → ADP + Phosphate + L-Glutamate + CTP + 2 H+ | cytosol | 6.3.4.2 | - | -
ATP:nucleoside-diphosphate phosphatransferase | ATP + CDP ⇌ ADP + CTP | cytosol | 2.7.4.6 | - | -
UTP:uridine 5'-phosphotransferase | UTP + Uridine → UDP + UMP | cytosol | 2.7.1.48 | - | -
ATP:nucleoside-phosphate phosphotransferase | ATP + UMP ⇌ ADP + UDP | cytosol | 2.7.4.4, 2.7.4.14, 2.7.4.22, 2.7.4.- | - | -
Uridine 5'-monophosphate phosphohydrolase | H2O + UMP → Phosphate + H+ + Uridine | cytosol | 3.1.3.5, 3.1.3.5 | - | -
ATP:uridine 5'-phosphotransferase | ATP + Uridine → ADP + UMP | cytosol | 2.7.1.48 | - | -
Orotidine-5'-phosphate carboxy-lyase | H+ + Orotidylic acid ⇌ CO2 + UMP | cytosol | 4.1.1.23 | - | -
GTP:uridine 5'-phosphotransferase | GTP + Uridine → GDP + UMP | cytosol | 2.7.1.48 | - | -
ITP:uridine 5'-phosphotransferase | ITP + Uridine → IDP + UMP | cytosol | 2.7.1.48 | - | -
Uridine:orthophosphate ribosyltransferase | Phosphate + H+ + Uridine ⇌ Uracil + Ribose 1-phosphate | cytosol | 2.4.2.2, 2.4.2.3 | - | -
UMP:pyrophosphate phosphoribosyltransferase | Uracil + PRPP → PPi + UMP | cytosol | 2.4.2.9 | - | -
5,6-Dihydrouracil:NAD+ oxidoreductase | NADH + H+ + Uracil → NAD + Hydrouracil | cytosol | 1.3.1.1 | - | -
5,6-Dihydrouracil amidohydrolase | H2O + Hydrouracil → H+ + 3-Ureidopropanoate | cytosol | 3.5.2.2 | - | -
N-Carbamoyl-beta-alanine amidohydrolase | H2O + 2 H+ + 3-Ureidopropanoate → CO2 + NH3 + beta-Alanine | cytosol | 3.5.1.6 | - | -
deoxyuridine:orthophosphate 2-deoxy-D-ribosyltransferase | Phosphate + H+ + Deoxyuridine ⇌ Uracil + deoxyribose-1-phosphate | cytosol | 2.4.2.1, 2.4.2.4, 2.4.2.23, 2.4.2.2 | - | -
dGTP:uridine 5'-phosphotransferase | dGTP + Uridine → UMP + dGDP | cytosol | 2.7.1.48 | - | -
dUTP:uridine 5'-phosphotransferase | Uridine + dUTP → UMP + dUDP | cytosol | 2.7.1.48 | - | -
ATP:dTMP phosphotransferase | ATP + dUMP ⇌ ADP + dUDP | cytosol | 2.7.4.4, 2.7.4.9 | - | -
ATP:nucleoside-diphosphate phosphatransferase | ATP + dUDP ⇌ ADP + dUTP | cytosol | 2.7.4.6 | - | -
dUTP nucleotidohydrolase | H2O + dUTP → PPi + dUMP | cytosol | 3.6.1.19, 3.6.1.23 | - | -
5'-nucleotidase (dUMP) | H2O + dUMP → Phosphate + H+ + Deoxyuridine | cytosol | 3.1.3.5, 3.1.3.5 | - | -
ATP:deoxyuridine 5'-phosphotransferase | ATP + Deoxyuridine → ADP + dUMP | cytosol | 2.7.1.21 | - | -
dUTP:cytidine 5'-phosphotransferase | dUTP + Cytidine → CMP + dUDP | cytosol | 2.7.1.48 | - | -
Ribonucleotide reductase: UTP | UTP + trdrd → H2O + dUTP + trdox | cytosol | 1.17.4.2 | - | -
Cytidine-5'-monophosphate phosphoribo(deoxyribo)hydrolase | H2O + CMP ⇌ ribose-5-phosphate + Cytosine | cytosol | 3.2.2.10 | - | -
Cytosine aminohydrolase | H2O + H+ + Cytosine → NH3 + Uracil | cytosol | 3.5.4.1 | - | -
Cytidine-5'-monophosphate phosphohydrolase | H2O + CMP → Phosphate + H+ + Cytidine | cytosol | 3.1.3.5, 3.1.3.5 | - | -
ATP:cytidine 5'-phosphotransferase | ATP + Cytidine → ADP + CMP | cytosol | 2.7.1.48 | - | -
GTP:cytidine 5'-phosphotransferase | GTP + Cytidine → GDP + CMP | cytosol | 2.7.1.48 | - | -
ITP:cytidine 5'-phosphotransferase | ITP + Cytidine → CMP + IDP | cytosol | 2.7.1.48 | - | -
Cytidine aminohydrolase | H2O + H+ + Cytidine → NH3 + Uridine | cytosol | 3.5.4.5 | - | -
dGTP:cytidine 5'-phosphotransferase | dGTP + Cytidine → CMP + dGDP | cytosol | 2.7.1.48 | - | -
ATP:CMP phosphotransferase | ATP + CMP ⇌ ADP + CDP | cytosol | 2.7.4.14 | - | -
Carbon-dioxide:L-glutamine amido-ligase (ADP-forming, | H2O + 2 ATP + L-Glutamine + H2CO3 → 2 ADP + Phosphate + L-Glutamate + H+ + Carbamoylphosphate | cytosol | 6.3.5.5 | - | -
Carbamoyl-phosphate:L-aspartate carbamoyltransferase | L-Aspartate + Carbamoylphosphate → Phosphate + 2 H+ + N-Carbamoyl-L-aspartate | cytosol | 2.1.3.2 | - | -
(S)-Dihydroorotate amidohydrolase | H2O + S-Dihydroorotate ⇌ H+ + N-Carbamoyl-L-aspartate | cytosol | 3.5.2.3 | - | -
P1,P4-Bis(5'-nucleosyl)-tetraphosphate nucleotidohydrolase | H2O + UppppU → UTP + UMP | cytosol | 3.6.1.17 | - | -
5-Methylcytosine aminohydrolase | H2O + H+ + 5-Methylcytosine → NH3 + Thymine | cytosol | 3.5.4.1 | - | -
5,6-Dihydrothymine:NAD+ oxidoreductase | NADH + H+ + Thymine → NAD + Dihydrothymine | cytosol | 1.3.1.1 | - | -
5,6-Dihydrothymine amidohydrolase | H2O + Dihydrothymine → H+ + 3-Ureidoisobutyrate | cytosol | 3.5.2.2 | - | -
3-Ureidoisobutyrate amidohydrolase | H2O + 2 H+ + 3-Ureidoisobutyrate → CO2 + NH3 + 3-Aminoisobutanoate | cytosol | 3.5.1.6 | - | -
(S)-Dihydroorotate:(acceptor) oxidoreductase | NADH + H+ + Orotate → NAD + S-Dihydroorotate | cytosol | 1.3.1.14, 1.3.99.11, 1.3.3.2 | - | -
Orotidine-5'-phosphate:pyrophosphate phosphoribosyltransferase | PRPP + Orotate → PPi + Orotidylic acid | cytosol | 2.4.2.10 | - | -
ATP:dTMP phosphotransferase | ATP + dTMP ⇌ ADP + dTDP | cytosol | 2.7.4.12, 2.7.4.9 | - | -
Deoxycytidine aminohydrolase | H2O + H+ + Deoxycytidine → NH3 + Deoxyuridine | cytosol | 3.5.4.14, 3.5.4.5 | - | -
2',3'-Cyclic UMP 3'-nucleotidohydrolase | H2O + 2',3'-Cyclic UMP → 3'-UMP | cytosol | 3.1.4.16 | - | -
Uridine 3'-monophosphate phosphohydrolase | H2O + 3'-UMP → Phosphate + H+ + Uridine | cytosol | 3.1.3.6 | - | -
2',3'-Cyclic CMP 3'-nucleotidohydrolase | H2O + 2',3'-Cyclic CMP → 3'-CMP | cytosol | 3.1.4.16 | - | -
Cytidine 3'-phosphate phosphohydrolase | H2O + 3'-CMP → Phosphate + H+ + Cytidine | cytosol | 3.1.3.6 | - | -
TRDR | NADP + trdrd → NADPH + H+ + trdox | cytosol | 1.6.4.5, 1.8.1.9 | - | -
2'-Deoxyuridine 5'-diphosphate:oxidized-thioredoxin | UDP + trdrd → H2O + dUDP + trdox | cytosol | 1.17.4.1 | - | -